AGORA2 Acinetobacter radioresistens DSM 6976: Naphthalene degradation
Organism: Acinetobacter radioresistens DSM 6976
3 reactions and 5 genes.

- Pyruvate + Salicylaldehyde <=> H2O + trans-O-Hydroxybenzylidenepyruvate in the cytosol. (3E)-4-(2-hydroxyphenyl)-2-oxobut-3-enoate hydro-lyase, encoded by F939_RS08660.
- 2-Methylnaphthalene + Fumarate => Naphthyl-2-methyl-succinic acid in the cytosol. Spore photoproduct lyase (EC 4.1.99.-), encoded by ribB [WP_005024979.1] or WP_005017730.1.
- Naphthyl-2-methyl-succinic acid + Succinyl-CoA <=> Naphthyl-2-methyl-succinyl-CoA + Succinate in the cytosol. Acetyl-CoA:acetoacetyl-CoA transferase, alpha subunit (EC 2.8.3.8) (EC 2.8.3.-), encoded by unknown gene and (F939_RS13760 or F939_RS06185).